AGORA2 Helicobacter pylori GAM231Ai: Peptide metabolism
Organism: Helicobacter pylori GAM231Ai
18 reactions and 3 genes.
Reactions are grouped by the subsystem they have in other AGORA2 strains.

- L-alanyl-L-aspartate + H2O <=> L-alanine + L-aspartate in the cytoplasm. Hydrolysis of L-alanyl-L-aspartate (EC 3.4.11.23), encoded by HMPREF1405_RS05435 or WP_001941837.1 or HMPREF1405_RS07025. MetaNetX MNXR63966.
- L-alanyl-L-glutamine + H2O <=> L-alanine + L-glutamine in the cytoplasm. Hydrolysis of L-alanyl-L-glutamine (EC 3.4.11.23), encoded by WP_001941837.1 or HMPREF1405_RS05435 or HMPREF1405_RS07025. MetaNetX MNXR63967.
- L-alanyl-L-glutamate + H2O <=> L-alanine + L-glutamate in the cytoplasm. Hydrolysis of L-alanyl-L-glutamate (EC 3.4.11.23), encoded by WP_001941837.1 or HMPREF1405_RS05435 or HMPREF1405_RS07025. MetaNetX MNXR46338.
- L-alanylglycine + H2O <=> L-alanine + Glycine in the cytoplasm. Hydrolysis of L-alanylglycine (EC 3.4.11.23), encoded by HMPREF1405_RS05435 or WP_001941837.1 or HMPREF1405_RS07025. MetaNetX MNXR63968.
- L-alanyl-L-histidine + H2O <=> L-alanine + L-histidine in the cytoplasm. Hydrolysis of L-alanyl-L-histidine (EC 3.4.11.23), encoded by WP_001941837.1 or HMPREF1405_RS05435 or HMPREF1405_RS07025. MetaNetX MNXR63969.
- L-alanyl-L-leucine + H2O <=> L-alanine + L-leucine in the cytoplasm. Hydrolysis of L-alanyl-L-leucine (EC 3.4.11.23), encoded by WP_001941837.1 or HMPREF1405_RS05435 or HMPREF1405_RS07025. MetaNetX MNXR14387.
- L-alanyl-L-threonine + H2O <=> L-alanine + L-threonine in the cytoplasm. Hydrolysis of L-alanyl-L-threonine (EC 3.4.11.23), encoded by WP_001941837.1 or HMPREF1405_RS05435 or HMPREF1405_RS07025. MetaNetX MNXR80879.
- H2O + L-methionyl-L-alanine <=> L-alanine + L-methionine in the cytoplasm. Hydrolysis of L-methionyl-L-alanine (EC 3.4.11.23), encoded by WP_001941837.1 or HMPREF1405_RS05435 or HMPREF1405_RS07025. MetaNetX MNXR80876.
- Glycyl-L-methionine + H2O <=> Glycine + L-methionine in the cytoplasm. Hydrolysis of Glycyl-L-methionine (EC 3.4.11.23), encoded by HMPREF1405_RS05435 or WP_001941837.1 or HMPREF1405_RS07025. MetaNetX MNXR63965.
- Glycyl-L-asparagine + H2O <=> L-asparagine + Glycine in the cytoplasm. Hydrolysis of Glycyl-L-asparagine (EC 3.4.11.23), encoded by HMPREF1405_RS05435 or WP_001941837.1 or HMPREF1405_RS07025. MetaNetX MNXR63971.
- Glycyl-L-aspartate + H2O <=> L-aspartate + Glycine in the cytoplasm. Hydrolysis of Glycyl-L-aspartate (EC 3.4.11.23), encoded by HMPREF1405_RS05435 or WP_001941837.1 or HMPREF1405_RS07025. MetaNetX MNXR63975.
- Glycyl-L-glutamine + H2O <=> L-glutamine + Glycine in the cytoplasm. Hydrolysis of Glycyl-L-glutamine (EC 3.4.11.23), encoded by HMPREF1405_RS05435 or WP_001941837.1 or HMPREF1405_RS07025. MetaNetX MNXR63972.
- Glycyl-L-glutamate + H2O <=> L-glutamate + Glycine in the cytoplasm. Hydrolysis of Glycyl-L-glutamate (EC 3.4.11.23), encoded by WP_001941837.1 or HMPREF1405_RS05435 or HMPREF1405_RS07025. MetaNetX MNXR63973.
- Glycylleucine + H2O <=> Glycine + L-leucine in the cytoplasm. Hydrolysis of Glycylleucine (EC 3.4.11.2), encoded by WP_001941837.1 or HMPREF1405_RS05435 or HMPREF1405_RS07025. MetaNetX MNXR100349.
- Glycylphenylalanine + H2O <=> Glycine + L-phenylalanine in the cytoplasm. Hydrolysis of Glycylphenylalanine (EC 3.4.11.2), encoded by HMPREF1405_RS05435 or WP_001941837.1 or HMPREF1405_RS07025. MetaNetX MNXR100357.
- Glycylproline + H2O <=> Glycine + L-proline in the cytoplasm. Hydrolysis of Prolylglycine (EC 3.4.13.18), encoded by HMPREF1405_RS05435 or WP_001941837.1 or HMPREF1405_RS07025. MetaNetX MNXR100360.
- Glycyl-L-tyrosine + H2O <=> Glycine + L-tyrosine in the cytoplasm. Hydrolysis of Glycyl-L-tyrosine (EC 3.4.11.23), encoded by HMPREF1405_RS05435 or WP_001941837.1 or HMPREF1405_RS07025. MetaNetX MNXR29607.
- Gly-Cys + H2O => L-cysteine + Glycine in the cytoplasm. Gly-Cys aminopeptidase, encoded by WP_001941837.1 or HMPREF1405_RS05435 or HMPREF1405_RS07025. MetaNetX MNXR29604.

Genes: HMPREF1405_RS05435, WP_001941837.1, HMPREF1405_RS07025